CparvumIowaII (acalvarezy/Crypto_transcriptomics): Exchange and demand reactions
Organism: an organism or community that the file does not name
22 reactions.

Boundary reactions, extracellular, enters the system: L-Asparagine; Glycerol 3-phosphate; L-Tyrosine; H+; Reduced glutathione; L-Isoleucine; Sulfate; L-Glutamine; L-Leucine; Arginyl-Arginyl-Lysine; Phenylalanyl-Threonyl-Lysine; Lysyl-Valyl-Phenylalanine; S-Adenosyl-L-methionine; Beta-1,3/1,4-glucan (Barley, n=1500, Glc beta1->3,4 Glc); Histidyl-Lysyl-Threonine; ADPribose; Lysyl-Lysyl-Lysine; Threonyl-Threonyl-Arginine; Valyl-Tryptophanyl-Valine.

Boundary reactions, extracellular, leaves the system: L-Cysteine; H2O; R Acetoin.